Inositol phosphate metabolism in Helicobacter pylori Hp H 30
Subsystem of AGORA2 Helicobacter pylori Hp H 30, a genome-scale metabolic model of Helicobacter pylori Hp H 30, version 2.01. It holds 3 reactions and 4 genes.
Reactions are grouped by the subsystem they have in other AGORA2 strains.

- ATP + 1D-myo-inositol 1,4,5-trisphosphate(6-) => ADP + H+ + 1D-myo-inositol 1,3,4,5-tetrakisphosphate(8-) in the cytoplasm. Inositol-1, 4, 5-Trisphosphate 3-Kinase, encoded by WP_000833904.1 or AYS27_RS01985.
- H2O + myo-inositol hexakisphosphate(12-) <=> myo-inositol 1,3,4,5,6-pentakisphosphate(10-) + phosphate in the cytoplasm. myo-Inositol-hexakisphosphate 6-phosphohydrolase, encoded by AYS27_RS03905.
- ATP + 1-phosphatidyl-1D-myo-inositol 4-phosphate(3-) <=> ADP + H+ + phosphatidylinositol 4,5-bisphosphate in the cytoplasm. ATP:1-phosphatidyl-1D-myo-inositol-4-phosphate 5-phosphotransferase, encoded by WP_001164313.1.

Genes: WP_000833904.1, AYS27_RS01985, AYS27_RS03905, WP_001164313.1